A KEGG organism pathway
Organism: Blochmannia endosymbiont of Polyrhachis (Hedomyrma) turneri 675 (Prokaryotes > Bacteria > Enterobacteria > Blochmanniella)
The steps and any description are KEGG's general ones. This genome's genes are matched to them by orthology.

## Reaction sequence 1
1) Sulfate <=> Adenylyl sulfate. ATP + Sulfate <=> Diphosphate + Adenylyl sulfate (R00529, EC 2.7.7.4). Catalysed by sulfate adenylyltransferase subunit 1: cysN (BTURN675_158); sulfate adenylyltransferase subunit 2: cysD (BTURN675_157).
2) Adenylyl sulfate => 3'-Phosphoadenylyl sulfate. ATP + Adenylyl sulfate <=> ADP + 3'-Phosphoadenylyl sulfate (R00509, EC 2.7.1.25). Catalysed by adenylylsulfate kinase: cysC (BTURN675_159).
3) 3'-Phosphoadenylyl sulfate => Sulfite. Thioredoxin + 3'-Phosphoadenylyl sulfate <=> Thioredoxin disulfide + Sulfite + Adenosine 3',5'-bisphosphate (R02021, EC 1.8.4.8). Catalysed by phosphoadenosine phosphosulfate reductase: cysH (BTURN675_155).
4) Sulfite <=> Hydrogen sulfide. Hydrogen sulfide + 3 NADP+ + 3 H2O <=> Sulfite + 3 NADPH + 3 H+ (R00858, EC 1.8.1.2). Catalysed by sulfite reductase (NADPH) flavoprotein alpha-component: cysJ (BTURN675_153); sulfite reductase (NADPH) hemoprotein beta-component: cysI (BTURN675_154).

## Reaction sequence 2
1) L-Serine => O-Acetyl-L-serine. L-Serine + Acetyl-CoA <=> O-Acetyl-L-serine + CoA (R00586, EC 2.3.1.30). Catalysed by serine O-acetyltransferase: cysE (BTURN675_603).
2) O-Acetyl-L-serine + Hydrogen sulfide => L-Cysteine. O-Acetyl-L-serine + Hydrogen sulfide <=> L-Cysteine + Acetate (R00897, EC 2.5.1.47). Catalysed by cysteine synthase: cysK (BTURN675_504).

## Further reactions
* 3'-Phosphoadenylyl sulfate => Adenylyl sulfate. 3'-Phosphoadenylyl sulfate + H2O <=> Adenylyl sulfate + Orthophosphate (R00508, EC 3.1.3.7). Catalysed by 3'(2'), 5'-bisphosphate nucleotidase: cysQ (BTURN675_083).
* O-Succinyl-L-homoserine + Hydrogen sulfide => Succinate + L-Homocysteine. O-Succinyl-L-homoserine + Hydrogen sulfide <=> L-Homocysteine + Succinate (R01288, EC 2.5.1.48). Catalysed by cystathionine gamma-synthase: metB (BTURN675_598).
* L-Homoserine => O-Succinyl-L-homoserine. Succinyl-CoA + L-Homoserine <=> CoA + O-Succinyl-L-homoserine (R01777, EC 2.3.1.46). Catalysed by homoserine O-succinyltransferase/O-acetyltransferase: metA (BTURN675_633).

## Other genes on the map
* cysP (BTURN675_510): thiosulfate-binding protein [K02048]
* cysU (BTURN675_509): Sulfate transport system permease protein CysT [K02046]
* cysW (BTURN675_508): Sulfate transport system permease protein CysW [K02047]
* cysA (BTURN675_507): Sulfate/thiosulfate import ATP-binding protein CysA [K02045; EC 7.3.2.3]

Name of this pathway: Sulfur metabolism - Blochmannia endosymbiont of Polyrhachis (Hedomyrma) turneri 675
KEGG pathway bed00920
Class: Metabolism > Energy metabolism

Sulfur is an essential element for life and the metabolism of organic sulfur compounds plays an important role in the global sulfur cycle. Sulfur occurs in various oxidation states ranging from +6 in sulfate to -2 in sulfide (H2S). Sulfate reduction can occur in both an energy consuming assimilatory pathway and an energy producing dissimilatory pathway. The assimilatory pathway, which is found in a wide range of organisms, produces reduced sulfur compounds for the biosynthesis of S-containing amino acids and does not lead to direct excretion of sulfide. In the dissimilatory pathway, which is restricted to obligatory anaerobic bacterial and archaeal lineages, sulfate (or sulfur) is the terminal electron acceptor of the respiratory chain producing large quantities of inorganic sulfide. Both pathways start from the activation of sulfate by reaction with ATP to form adenylyl sulfate (APS). In the assimilatory pathway APS is converted to 3'-phosphoadenylyl sulfate (PAPS) and then reduced to sulfite, and sulfite is further reduced to sulfide by the assimilatory sulfite reductase. In the dissimilatory pathway APS is directly reduced to sulfite, and sulfite is further reduced to sulfide by the dissimilatory sulfite reductase. The capacity for oxidation of sulfur is quite widespread among bacteria and archaea, comprising phototrophs and chemolithoautotrophs. The SOX (sulfur-oxidation) system is a well-known sulfur oxidation pathway and is found in both photosynthetic and non-photosynthetic sulfur-oxidizing bacteria. Green sulfur bacteria and purple sulfur bacteria carry out anoxygenic photosynthesis with reduced sulfur compounds such as sulfide and elemental sulfur, as well as thiosulfate (in some species with the SOX system), as the electron donor for photoautotrophic growth. In some chemolithoautotrophic sulfur oxidizers (such as Thiobacillus denitrificans), it has been suggested that dissimilatory sulfur reduction enzymes operate in the reverse direction, forming a sulfur oxidation pathway from sulfite to APS and then to sulfate.

## Modules complete in this genome
* Cysteine biosynthesis, serine => cysteine (M00021)
* Assimilatory sulfate reduction, sulfate => H2S (M00176)
